Lactobacillus saniviri JCM 17471 = DSM 24301 (Tjmoutinho/Lactobacillus): Inositol phosphate metabolism
Organism: Lacticaseibacillus saniviri JCM 17471 = DSM 24301
3 reactions and 3 genes.
The model file names no subsystems; reactions are grouped by the subsystem or pathway that their identifiers have in BiGG, VMH, KEGG or MetaCyc, so a group may be only a fragment of its pathway.

- H2O + Inositol 1-phosphate => Phosphate + L-Inositol in the cytosol. 1D-myo-Inositol 1-phosphate phosphohydrolase (EC 3.1.3.25), encoded by 1293598_._4_._peg_._1536.
- ATP + Inositol 1,3,4,6-tetrakisphosphate <=> ADP + Inositol 1,3,4,5,6-pentakisphosphate in the cytosol. ATP:1D-myo-inositol-1,3,4,6-tetrakisphosphate 5-phosphotransferase (EC 2.7.1.140), encoded by 1293598_._4_._peg_._199 or 1293598_._4_._peg_._2458.
- H2O + Inositol 4-phosphate => Phosphate + L-Inositol in the cytosol. 1D-myo-Inositol 4-phosphate phosphohydrolase (EC 3.1.3.25), encoded by 1293598_._4_._peg_._1536.

Genes: 1293598_._4_._peg_._1536, 1293598_._4_._peg_._199, 1293598_._4_._peg_._2458